Gut microbiome atlas model msp_0205: Nitrotoluene degradation
Organism: Firmicutes bacterium CAG:124 (metagenomic species pangenome msp_0205)
3 reactions.
The model file names no subsystems; reactions are grouped by the subsystem or pathway that their identifiers have in BiGG, VMH, KEGG or MetaCyc, so a group may be only a fragment of its pathway.

1. rxn07804, EC 1.-.-.-
   2 NADPH + 2 H+ + Trinitrotoluene => H2O + 2 NADP + 4-Hydroxylamino-2,6-dinitrotoluene  (cytosol)

2. rxn07807, EC 1.-.-.-
   2 NADH + 2 H+ + Trinitrotoluene => H2O + 2 NAD + 4-Hydroxylamino-2,6-dinitrotoluene  (cytosol)

3. rxn07832, EC 1.-.-.-
   2 NADH + 2 H+ + Trinitrotoluene <=> H2O + 2 NAD + 2-Hydroxylamino-4,6-dinitrotoluene  (cytosol)